One subsystem of 1122125.13 (emmamglass/ProbioticsAndWomensHealth), a genome-scale metabolic model of Inquilinus limosus DSM 16000: 6 reactions and 9 genes.
The model file names no subsystems; reactions are grouped by the subsystem or pathway that their identifiers have in BiGG, VMH, KEGG or MetaCyc, so a group may be only a fragment of its pathway.
Gene identifiers with a prefix, such as ccx:COCOR_05339, appear to be sequence matches in KEGG and can belong to other species.

1. 3-hydroxy-5-methylhex-4-enoyl-CoA hydro-lyase, EC 4.2.1.-, 4.2.1.17
   (2E)-5-Methylhexa-2,4-dienoyl-CoA + H2O <-> 3-Hydroxy-5-methylhex-4-enoyl-CoA  (cytosol)
   Genes: ccx:COCOR_05339 or stro:STRMOE7_32460 or shum:STHU_55550 or sle:sle_61240

2. 3-Hydroxy-3-(4-Methylpent-3-En-1-Yl)Glutaryl-Coa Acetate-Lyase (7-Methyl-3-Oxooct-6-Enoyl-Coa-Forming), EC 4.1.3.26, 4.1.3.4
   3-Hydroxy-3-(4-methylpent-3-en-1-yl)glutaryl-CoA <-> 7-Methyl-3-oxo-6-octenoyl-CoA + Acetate  (cytosol)
   Genes: pagr:E2H98_18795

3. 7-methyl-3-oxo-6-octenoyl-CoA:acetyl-CoA C-acyltransferase, EC 2.3.1.-, 2.3.1.16
   CoA + 7-Methyl-3-oxo-6-octenoyl-CoA <-> 5-Methylhex-4-enoyl-CoA + Acetyl-CoA  (cytosol)
   Genes: rgi:RGI145_00960 or aua:M673_20505

4. 3-methylcrotonyl-CoA:acetyl-CoA C-acyltransferase, EC 2.3.1.-, 2.3.1.16
   5-Methyl-3-oxo-4-hexenoyl-CoA + CoA <-> Acetyl-CoA + Dimethylacryloyl-CoA  (cytosol)
   Genes: rgi:RGI145_00960 or aua:M673_20505

5. rxn07876, EC 1.2.1.-
   (R)-(+)-Citronellal + H2O + NAD <-> Citronellate + NADH + 2 H+  (cytosol)
   Genes: tmo:TMO_a0161 or sus:Acid_1784

6. rxn07885, EC 1.2.1.-
   (S)-(-)-Citronellal + H2O + NAD <-> NADH + 2 H+ + Citronellate  (cytosol)
   Genes: tmo:TMO_a0161 or sus:Acid_1784

Subsystem: Geraniol degradation